Cardiolipin Biosynthesis CL(18:0/20:2(11Z,14Z)/18:2(9Z,12Z)/22:6(4Z,7Z,10Z,13Z,16Z,19Z)) (SMP0213064)

Organism: Homo sapiens
Category: Metabolite Pathway / Metabolic

Summary:
Cardiolipin (CL) is an important component of the inner mitochondrial membrane where it constitutes about 20% of the total lipid composition. It is essential for the optimal function of numerous enzymes that are involved in mitochondrial energy metabolism (Wikipedia). Cardiolipin biosynthesis occurs mainly in the mitochondria, but there also exists an alternative synthesis route for CDP-diacylglycerol that takes place in the endoplasmic reticulum. This second route may supplement this pathway. All membrane-localized enzymes are coloured dark green in the image. First, dihydroxyacetone phosphate (or glycerone phosphate) from glycolysis is used by the cytosolic enzyme glycerol-3-phosphate dehydrogenase [NAD(+)] to synthesize sn-glycerol 3-phosphate. Second, the mitochondrial outer membrane enzyme glycerol-3-phosphate acyltransferase esterifies an acyl-group to the sn-1 position of sn-glycerol 3-phosphate to form 1-acyl-sn-glycerol 3-phosphate (lysophosphatidic acid or LPA). Third, the enzyme 1-acyl-sn-glycerol-3-phosphate acyltransferase converts LPA into phosphatidic acid (PA or 1,2-diacyl-sn-glycerol 3-phosphate) by esterifying an acyl-group to the sn-2 position of the glycerol backbone. PA is then transferred to the inner mitochondrial membrane to continue cardiolipin synthesis. Fourth, magnesium-dependent phosphatidate cytidylyltransferase catalyzes the conversion of PA into CDP-diacylglycerol. Fifth, CDP-diacylglycerol--glycerol-3-phosphate 3-phosphatidyltransferase synthesizes phosphatidylglycerophosphate (PGP). Sixth, phosphatidylglycerophosphatase and protein-tyrosine phosphatase dephosphorylates PGP to form phosphatidylglycerol (PG). Last, cardiolipin synthase catalyzes the synthesis of cardiolipin by transferring a phosphatidyl group from a second CDP-diacylglycerol to PG. It requires a divalent metal cation cofactor.

Reactions among these elements:
1. Dihydroxyacetone phosphate + NADH => Glycerol 3-phosphate + NAD; enzyme: Glycerol-3-phosphate dehydrogenase [NAD(+)], cytoplasmic (GPD1)
2. LysoPA(18:0/0:0) + Eicosadienoyl-CoA => Coenzyme A + PA(18:0/20:2(11Z,14Z)); enzyme: 1-Acyl-sn-glycerol-3-phosphate acyltransferase epsilon

Proteins:
Glycerol-3-phosphate dehydrogenase [NAD(+)], cytoplasmic (GPD1, P21695); 1-Acyl-sn-glycerol-3-phosphate acyltransferase epsilon (AGPAT5, Q9NUQ2); Phosphatidate cytidylyltransferase 2 (CDS2, O95674); CDP-diacylglycerol--glycerol-3-phosphate 3-phosphatidyltransferase, mitochondrial (PGS1, Q32NB8); Phosphatidylglycerophosphatase and protein-tyrosine phosphatase 1 (PTPMT1, Q8WUK0); Cardiolipin synthase (CRLS1, Q9UJA2); Glycerol-3-phosphate acyltransferase

Genes in the diagram:
GPAM

Metabolites:
CDP-DG(18:2(9Z,12Z)/22:6(4Z,7Z,10Z,13Z,16Z,19Z)); Coenzyme A; Cytidine monophosphate; Cytidine triphosphate; Dihydroxyacetone phosphate; Eicosadienoyl-CoA; Glycerol 3-phosphate; Heptadecanoyl-CoA; Hydrogen Ion; LysoPA(18:0/0:0); NAD; NADH; PA(18:0/20:2(11Z,14Z)); PG(16:0/16:0); Phosphate; Pyrophosphate; Water

References:
PMID 16678169, PMID 21173190, PMID 22409430, PMID 18238778, PMID 16460752, PMID 24549054, PMID 7772607, PMID 14702039, PMID 17974005